Cardiolipin Biosynthesis CL(20:4(8Z,11Z,14Z,17Z)/20:4(5Z,8Z,11Z,14Z)/18:2(9Z,12Z)/16:0) (SMP0029818, PW030695)

Organism: Homo sapiens
Category: Metabolite Pathway / Metabolic

Summary:
Cardiolipin (CL) is an important component of the inner mitochondrial membrane where it constitutes about 20% of the total lipid composition. It is essential for the optimal function of numerous enzymes that are involved in mitochondrial energy metabolism. (Wikipedia) Cardiolipin biosynthesis occurs mainly in the mitochondria, but there also exists an alternative synthesis route for CDP-diacylglycerol that takes place in the endoplasmic reticulum. This second route may supplement this pathway. All membrane-localized enzymes are coloured dark green in the image. First, dihydroxyacetone phosphate (or glycerone phosphate) from glycolysis is used by the cytosolic enzyme glycerol-3-phosphate dehydrogenase [NAD(+)] to synthesize sn-glycerol 3-phosphate. Second, the mitochondrial outer membrane enzyme glycerol-3-phosphate acyltransferase esterifies an acyl-group to the sn-1 position of sn-glycerol 3-phosphate to form 1-acyl-sn-glycerol 3-phosphate (lysophosphatidic acid or LPA). Third, the enzyme 1-acyl-sn-glycerol-3-phosphate acyltransferase converts LPA into phosphatidic acid (PA or 1,2-diacyl-sn-glycerol 3-phosphate) by esterifying an acyl-group to the sn-2 position of the glycerol backbone. PA is then transferred to the inner mitochondrial membrane to continue cardiolipin synthesis. Fourth, magnesium-dependent phosphatidate cytidylyltransferase catalyzes the conversion of PA into CDP-diacylglycerol. Fifth, CDP-diacylglycerol--glycerol-3-phosphate 3-phosphatidyltransferase synthesizes phosphatidylglycerophosphate (PGP). Sixth, phosphatidylglycerophosphatase and protein-tyrosine phosphatase dephosphorylates PGP to form phosphatidylglycerol (PG). Last, cardiolipin synthase catalyzes the synthesis of cardiolipin by transferring a phosphatidyl group from a second CDP-diacylglycerol to PG. It requires a divalent metal cation cofactor.

Reactions and transport:
1. NADH + Dihydroxyacetone phosphate + Hydrogen Ion => NAD + Glycerol 3-phosphate; catalyst: Glycerol-3-phosphate dehydrogenase [NAD(+)], cytoplasmic (GPD1)
2. Eicosatetraenoyl-CoA + Glycerol 3-phosphate => Coenzyme A + LPA(20:4(8Z,11Z,14Z,17Z)/0:0); catalyst: Glycerol-3-phosphate acyltransferase 1, mitochondrial (GPAM)
3. Arachidonyl-CoA + LPA(20:4(8Z,11Z,14Z,17Z)/0:0) => Coenzyme A + PA(20:4(8Z,11Z,14Z,17Z)/20:4(5Z,8Z,11Z,14Z)); catalyst: 1-acyl-sn-glycerol-3-phosphate acyltransferase epsilon (AGPAT5)
4. Cytidine triphosphate + PA(20:4(8Z,11Z,14Z,17Z)/20:4(5Z,8Z,11Z,14Z)) => Pyrophosphate + CDP-DG(20:4(8Z,11Z,14Z,17Z)/20:4(5Z,8Z,11Z,14Z)); catalyst: Phosphatidate cytidylyltransferase 2 (CDS2); EC 2.7.7.41
5. CDP-DG(20:4(8Z,11Z,14Z,17Z)/20:4(5Z,8Z,11Z,14Z)) + Glycerol 3-phosphate => Cytidine monophosphate + PGP(20:4(8Z,11Z,14Z,17Z)/20:4(5Z,8Z,11Z,14Z)); catalyst: CDP-diacylglycerol--glycerol-3-phosphate 3-phosphatidyltransferase, mitochondrial (PGS1); EC 2.7.8.5
6. Water + PGP(20:4(8Z,11Z,14Z,17Z)/20:4(5Z,8Z,11Z,14Z)) => PG(20:4(8Z,11Z,14Z,17Z)/20:4(5Z,8Z,11Z,14Z)) + Phosphate; catalyst: Phosphatidylglycerophosphatase and protein-tyrosine phosphatase 1 (PTPMT1)
7. CDP-DG(18:2(9Z,12Z)/16:0) + PG(20:4(8Z,11Z,14Z,17Z)/20:4(5Z,8Z,11Z,14Z)) => Cytidine monophosphate + CL(20:4(8Z,11Z,14Z,17Z)/20:4(5Z,8Z,11Z,14Z)/18:2(9Z,12Z)/16:0); catalyst: Cardiolipin synthase (CRLS1)

Linked pathways:
Glycolysis via Dihydroxyacetone phosphate

Proteins:
Phosphatidate cytidylyltransferase 2 (CDS2, O95674); Cardiolipin synthase (CRLS1, Q9UJA2); CDP-diacylglycerol--glycerol-3-phosphate 3-phosphatidyltransferase, mitochondrial (PGS1, Q32NB8); Glycerol-3-phosphate acyltransferase 1, mitochondrial (GPAM, Q9HCL2); Glycerol-3-phosphate dehydrogenase [NAD(+)], cytoplasmic (GPD1, P21695); Phosphatidylglycerophosphatase and protein-tyrosine phosphatase 1 (PTPMT1, Q8WUK0); 1-acyl-sn-glycerol-3-phosphate acyltransferase epsilon (AGPAT5, Q9NUQ2)

Metabolites:
Arachidonyl-CoA; CDP-DG(18:2(9Z,12Z)/16:0); CDP-DG(20:4(8Z,11Z,14Z,17Z)/20:4(5Z,8Z,11Z,14Z)); CL(20:4(8Z,11Z,14Z,17Z)/20:4(5Z,8Z,11Z,14Z)/18:2(9Z,12Z)/16:0); Coenzyme A; Cytidine monophosphate; Cytidine triphosphate; Dihydroxyacetone phosphate; Eicosatetraenoyl-CoA; Glycerol 3-phosphate; Hydrogen Ion; LPA(20:4(8Z,11Z,14Z,17Z)/0:0); NAD; NADH; PA(20:4(8Z,11Z,14Z,17Z)/20:4(5Z,8Z,11Z,14Z)); PG(20:4(8Z,11Z,14Z,17Z)/20:4(5Z,8Z,11Z,14Z)); PGP(20:4(8Z,11Z,14Z,17Z)/20:4(5Z,8Z,11Z,14Z)); Phosphate; Pyrophosphate; Water

References:
PMID 16678169, PMID 21173190, PMID 22409430, PMID 18238778, PMID 16460752, PMID 24549054, PMID 7772607, PMID 14702039, PMID 17974005